AGORA2 Escherichia coli P0305260 15: genome-scale metabolic model of Escherichia coli P0305260 15 (version 2.01)
AGORA2 reconstructs the metabolism of human-associated microbes: drafts from KBase/ModelSEED refined with the DEMETER pipeline (Heinken et al. 2023, PMID 36658342).

The model has 3181 reactions, 2592 metabolites and 896 genes. Metabolites by compartment: cytosol 1482, extracellular space 555, periplasm 555.

Subsystems (reactions, genes):
- Transport, periplasmatic: 1143, 0
- Exchange/demand reaction: 577, 102
- Glycerophospholipid metabolism: 191, 27
- Drug metabolism: 185, 4
- Fatty acid synthesis: 127, 10
- Nucleotide interconversion: 72, 46
- Reactions with no subsystem: 38, 12
- Cell wall biosynthesis: 36, 22
- Arginine and proline metabolism: 35, 30
- Glycolysis/gluconeogenesis: 33, 41
- Lipopolysaccharide biosynthesis: 30, 20
- Valine, leucine, and isoleucine metabolism: 29, 29
- Ubiquinone and other terpenoid-quinone biosynthesis: 28, 17
- Phenylalanine metabolism: 26, 27
- Pentose phosphate pathway: 26, 20
- Citric acid cycle: 25, 34
- Pyruvate metabolism: 24, 35
- Folate metabolism: 24, 19
- Pyrimidine synthesis: 23, 17
- Starch and sucrose metabolism: 21, 17
- Glycine, serine, alanine, and threonine metabolism: 21, 26
- Methionine and cysteine metabolism: 20, 21
- Vitamin B12 metabolism: 20, 11
- Peptide metabolism: 18, 8
- NAD metabolism: 18, 16
- Fructose and mannose metabolism: 18, 16
- Biotin metabolism: 17, 9
- Glyoxylate and dicarboxylate metabolism: 17, 25
- Pentose and glucuronate interconversions: 16, 15
- Terpenoid backbone biosynthesis: 16, 9
- Lysine metabolism: 15, 12
- Purine catabolism: 14, 16
- Thiamine metabolism: 14, 14
- Vitamin B2 metabolism: 14, 13
- Vitamin B6 metabolism: 13, 13
- Aminosugar metabolism: 13, 13
- Purine synthesis: 13, 13
- CoA synthesis: 12, 10
- Histidine metabolism: 12, 9
- Pyrimidine catabolism: 12, 7
- Propanoate metabolism: 11, 13
- Tryptophan metabolism: 11, 13
- Galactose metabolism: 11, 11
- Glutamate metabolism: 10, 16
- Fatty acid oxidation: 10, 8
- Alanine and aspartate metabolism: 10, 13
- Butanoate metabolism: 9, 10
- Heme synthesis: 9, 8
- Glutathione metabolism: 8, 13
- Sulfur metabolism: 8, 10
- Urea cycle: 7, 9
- Ascorbate and aldarate metabolism: 6, 4
- Tyrosine metabolism: 6, 8
- Nitrogen metabolism: 6, 3
- Unassigned: 5, 3
- Nucleotide salvage pathway: 4, 4
- Others: 4, 4
- Cholesterol metabolism: 4, 3
- Plant polysaccharide degradation: 4, 3
- Bile acid metabolism: 3, 0
- Tetrahydrobiopterin metabolism: 3, 2
- Inositol phosphate metabolism: 3, 1
- ROS detoxification: 3, 6
- Benzoate degradation: 2, 1
- Aminobenzoate degradation: 2, 2
- Beta-alanine metabolism: 2, 2
- Biosynthesis of siderophore group nonribosomal peptides: 2, 2
- Nucleotide sugar metabolism: 2, 3
- tRNA Charging: 2, 2
- Carbon fixation pathways in prokaryotes: 1, 2
- Transport, extracellular: 1, 0
- Heparan sulfate degradation: 1, 2
- Miscellaneous: 1, 2
- Squalene and cholesterol synthesis: 1, 1
- Oxidative phosphorylation: 1, 1
- Selenoamino acid metabolism: 1, 1
- Naphthalene degradation: 1, 3